# Streptomycin biosynthesis - Corynebacterium pseudotuberculosis CS_10
KEGG pathway cpsu00521
Organism: Corynebacterium pseudotuberculosis CS_10 (Prokaryotes > Bacteria > Actinomycetota > Corynebacterium)
Projected from a reference pathway through KEGG orthologs, so not all of it need apply to this organism.
Class: Metabolism > Biosynthesis of other secondary metabolites

Streptomycin is an aminocyclitol-aminoglycoside antibiotic produced by Streptomyces griseus. Streptomycin consists of aminocyclitol (streptidine), 6-deoxyhexose (streptose), and N-methyl-L-glucosamine moieties, which are formed by independent biosynthetic pathways. All of the moieties are derived from D-glucose. The streptidine moiety is synthesized via myo-inositol, which is then oxidized at C-1 and transaminated to give scyllo-inosamine. After phosphorylation, the compound is transamidinated by arginine. The same procedure is repeated at the C-3 position. The streptose moiety is made from D-glucose via a dTDP-glucose pathway. The exact biosynthetic route for the N-methyl-L-glucosamine moiety is unknown, though the biosynthetic gene cluster have been proposed.

dTDP-L-Rha biosynthesis, Glc-1P => dTDP-L-Rha (module M00793, complete in this genome):
1. D-Glucose 1-phosphate => dTDP-glucose. dTTP + D-Glucose 1-phosphate <=> Diphosphate + dTDP-glucose (R02328, EC 2.7.7.24). Catalysed by glucose-1-phosphate thymidylyltransferase: CPTB_00768.
2. dTDP-glucose => dTDP-4-oxo-6-deoxy-D-glucose. dTDP-glucose <=> dTDP-4-oxo-6-deoxy-D-glucose + H2O (R06513, EC 4.2.1.46). Catalysed by dTDP-glucose 4,6-dehydratase: CPTB_00766.
3. dTDP-4-oxo-6-deoxy-D-glucose <=> dTDP-4-dehydro-beta-L-rhamnose (R06514, EC 5.1.3.13). Catalysed by dTDP-4-dehydrorhamnose 3,5-epimerase/reductase: CPTB_00767.
4. dTDP-4-dehydro-beta-L-rhamnose => dTDP-L-rhamnose. dTDP-L-rhamnose + NADP+ <=> dTDP-4-dehydro-beta-L-rhamnose + NADPH + H+ (R02777, EC 1.1.1.133). Catalysed by dTDP-4-dehydrorhamnose 3,5-epimerase/reductase: CPTB_00767.

Further reactions:
  D-Glucose 1-phosphate <=> D-Glucose 6-phosphate (R08639, EC 5.4.2.2). Catalysed by phosphoglucomutase: CPTB_01461.
  D-Glucose 6-phosphate <=> 1D-myo-Inositol 3-phosphate (R07324, EC 5.5.1.4). Catalysed by myo-inositol-1-phosphate synthase: CPTB_00941.
  1D-myo-Inositol 3-phosphate => myo-Inositol. 1D-myo-Inositol 3-phosphate + H2O <=> myo-Inositol + Orthophosphate (R01187, EC 3.1.3.25). Catalysed by myo-inositol-1(or 4)-monophosphatase: CPTB_01823, CPTB_01981.
  D-Glucose => D-Glucose 6-phosphate. ATP + D-Glucose <=> ADP + D-Glucose 6-phosphate (R00299, EC 2.7.1.2). Catalysed by glucokinase: CPTB_01058, CPTB_01759.

Compounds on the reference map, across all species:
D-Glucose; D-Glucose 6-phosphate; D-Glucose 1-phosphate; myo-Inositol; Streptomycin; dTDP-4-dehydro-beta-L-rhamnose; 2,4,6/3,5-Pentahydroxycyclohexanone; dTDP-glucose; Streptidine 6-phosphate; Streptomycin 6-phosphate; 1-Amino-1-deoxy-scyllo-inositol; Dihydrostreptomycin 6-phosphate; 1-Amino-1-deoxy-scyllo-inositol 4-phosphate; 1-Guanidino-1-deoxy-scyllo-inositol 4-phosphate; 1D-1-Guanidino-3-amino-1,3-dideoxy-scyllo-inositol; dTDP-L-rhamnose; dTDP-L-dihydrostreptose; 1D-myo-Inositol 3-phosphate; 1-Guanidino-1-deoxy-scyllo-inositol; 1D-1-Guanidino-1-deoxy-3-dehydro-scyllo-inositol; O-(1->4)-alpha-L-Dihydrostreptosyl-streptidine 6-phosphate; NDP-N-methyl-L-glucosamine; N1-Amidinostreptamine 6-phosphate; dTDP-4-oxo-6-deoxy-D-glucose

Modules complete in this genome:
  dTDP-L-Rha biosynthesis, Glc-1P => dTDP-L-Rha (M00793)

Related pathways:
  Polyketide sugar unit biosynthesis
